One subsystem of HOT1A3_RAST_annotation_nogap_model_SEED_model (wosnat/HOT1A3-model), a genome-scale metabolic model of an organism or community that the file does not name: 8 reactions and 21 genes.
The model file names no subsystems; reactions are grouped by the subsystem or pathway that their identifiers have in BiGG, VMH, KEGG or MetaCyc, so a group may be only a fragment of its pathway.

- NAD + CoA + 3-Oxopropanoate ⇌ NADH + CO2 + Acetyl-CoA in the cytosol_0. 3 Oxopropanoate NAD plus oxidoreductase decarboxylating CoA acetylating (EC 1.2.1.18, 1.2.1.27), encoded by ACZ81_RS16015.
- H2O + N-Acetyl-beta-alanine ⇌ Acetate + beta-Alanine in the cytosol_0. N-Acetyl-beta-alanine amidohydrolase (EC 3.5.1.21), encoded by ACZ81_RS14480 or ACZ81_RS04195.
- NADH + 2 H+ + beta-Alanine ⇌ H2O + NAD + 3-Aminopropanal in the cytosol_0. 3 aminopropanal NAD plus oxidoreductase (EC 1.2.1.-, 1.2.1.19, 1.2.1.3), encoded by ACZ81_RS02375 or ACZ81_RS15990.
- ATP + beta-Alanine + Pantoate → PPi + AMP + 2 H+ + PAN in the cytosol_0. Pantoate beta alanine ligase AMP forming (EC 6.3.2.1), encoded by ACZ81_RS17830 or ACZ81_RS14790.
- CoA + 2 H+ + Hydracrylic acid ⇌ H2O + 3-Hydroxypropanoyl-CoA in the cytosol_0. rxn02261 (EC 3.1.2.4), encoded by ACZ81_RS09960.
- 3-Hydroxypropanoyl-CoA ⇌ H2O + Acrylyl-CoA in the cytosol_0. 3-Hydroxypropionyl-CoA hydro-lyase (EC 4.2.1.116, 4.2.1.17), encoded by ACZ81_RS11745 or ACZ81_RS14040 or ACZ81_RS11020 or ACZ81_RS12490 or ACZ81_RS06280 or ACZ81_RS08260 or ACZ81_RS09960.
- beta-Alanyl-CoA ⇌ NH3 + Acrylyl-CoA in the cytosol_0. beta alanyl CoA ammonia lyase acryloyl CoA forming (EC 4.3.1.6), encoded by ACZ81_RS02040.
- FAD + 2 H+ + Propionyl-CoA ⇌ Acrylyl-CoA + FADH2 in the cytosol_0. Propanoyl-CoA:(acceptor) 2,3-oxidoreductase (EC 1.3.99.3), encoded by ACZ81_RS08660 or ACZ81_RS11100 or ACZ81_RS11295 or ACZ81_RS13940 or ACZ81_RS00445 or ACZ81_RS14115.

Genes: ACZ81_RS16015, ACZ81_RS14480, ACZ81_RS04195, ACZ81_RS09960, ACZ81_RS11745, ACZ81_RS14040, ACZ81_RS11020, ACZ81_RS12490, ACZ81_RS06280, ACZ81_RS08260, ACZ81_RS02040, ACZ81_RS08660, ACZ81_RS11100, ACZ81_RS11295, ACZ81_RS13940, ACZ81_RS00445, ACZ81_RS14115, ACZ81_RS02375, ACZ81_RS15990, ACZ81_RS17830, ACZ81_RS14790

Subsystem: beta-Alanine metabolism